One subsystem of AGORA2 Escherichia coli EC4203, a genome-scale metabolic model of Escherichia coli EC4203, version 2.01: 132 reactions and 13 genes.

reaction | equation | compartment | EC | gene rule | PMID
10-methyl-trans-undec-2-enoyl-ACPNAD+ oxidoreductase (A-specific) | 10-methyl-trans-undec-2-enoyl-ACP + proton + Nicotinamide adenine dinucleotide - reduced -> 10-methyl-undecanoyl-ACP + Nicotinamide adenine dinucleotide | cytosol | 1.3.1.9 | ECEC4203_RS17065 | -
10-methyl-undecanoyl-ACPmalonyl-[acyl-carrier-protein] C-acyltransferase (decarboxylating) | 10-methyl-undecanoyl-ACP + proton + Malonyl-[acyl-carrier protein] -> 12-methyl-3-oxo-tridecanoyl-ACP + acyl carrier protein + Carbon dioxide | cytosol | 2.3.1.41 | ECEC4203_RS19025 and (ECEC4203_RS19005 or ECEC4203_RS19785) | -
12-methyl-3-oxo-tridecanoyl-ACPNADP+ oxidoreductase | 12-methyl-3-oxo-tridecanoyl-ACP + proton + Nicotinamide adenine dinucleotide phosphate - reduced <-> 12-methyl-3-hydroxy-tridecanoyl-ACP + Nicotinamide adenine dinucleotide phosphate | cytosol | 1.1.1.100 | ECEC4203_RS19805 or ECEC4203_RS19015 | -
Fatty-acyl-ACP synthase (n-C14:0ACP), reversed | acyl carrier protein + Carbon dioxide + Water + Myristoyl-ACP (n-C14:0ACP) + 2 Nicotinamide adenine dinucleotide phosphate -> Dodecanoyl-ACP (n-C12:0ACP) + 3 proton + Malonyl-[acyl-carrier protein] + 2 Nicotinamide adenine dinucleotide phosphate - reduced | cytosol | - | - | -
3-oxoacyl-[acyl-carrier-protein] synthase (n-C14:0) | Dodecanoyl-ACP (n-C12:0ACP) + proton + Malonyl-[acyl-carrier protein] -> 3-Oxotetradecanoyl-[acyl-carrier protein] + acyl carrier protein + Carbon dioxide | cytosol | 2.3.1.41 | ((ECEC4203_RS19005 or ECEC4203_RS19785) and ECEC4203_RS19025) or ECEC4203_RS11135 | -
3-oxoacyl-[acyl-carrier-protein] reductase (n-C14:0) | 3-Oxotetradecanoyl-[acyl-carrier protein] + proton + Nicotinamide adenine dinucleotide phosphate - reduced <-> (R)-3-Hydroxytetradecanoyl-[acyl-carrier protein] + Nicotinamide adenine dinucleotide phosphate | cytosol | 1.1.1.100 | ECEC4203_RS19805 or ECEC4203_RS19015 | -
3-hydroxyacyl-[acyl-carrier-protein] dehydratase (n-C14:0) | (R)-3-Hydroxytetradecanoyl-[acyl-carrier protein] -> Water + trans-Tetradec-2-enoyl-[acyl-carrier protein] | cytosol | 4.2.1.59 | - | -
enoyl-[acyl-carrier-protein] reductase (NADH) (n-C14:0) | proton + Nicotinamide adenine dinucleotide - reduced + trans-Tetradec-2-enoyl-[acyl-carrier protein] -> Myristoyl-ACP (n-C14:0ACP) + Nicotinamide adenine dinucleotide | cytosol | 1.3.1.9 | ECEC4203_RS17065 | -
3-oxoacyl-[acyl-carrier-protein] synthase (n-C16:0) | proton + Malonyl-[acyl-carrier protein] + Myristoyl-ACP (n-C14:0ACP) -> 3-Oxohexadecanoyl-[acyl-carrier protein] + acyl carrier protein + Carbon dioxide | cytosol | 2.3.1.41 | ((ECEC4203_RS19785 or ECEC4203_RS19005) and ECEC4203_RS19025) or ECEC4203_RS11135 | -
3-oxoacyl-[acyl-carrier-protein] reductase (n-C16:0) | 3-Oxohexadecanoyl-[acyl-carrier protein] + proton + Nicotinamide adenine dinucleotide phosphate - reduced <-> R-3-hydroxypalmitoyl-[acyl-carrier protein] + Nicotinamide adenine dinucleotide phosphate | cytosol | 1.1.1.100 | ECEC4203_RS19015 or ECEC4203_RS19805 | -
3-hydroxyacyl-[acyl-carrier-protein] dehydratase (n-C16:0) | R-3-hydroxypalmitoyl-[acyl-carrier protein] -> Water + trans-Hexadec-2-enoyl-[acyl-carrier protein] | cytosol | 4.2.1.59 | - | -
enoyl-[acyl-carrier-protein] reductase (NADH) (n-C16:0) | proton + Nicotinamide adenine dinucleotide - reduced + trans-Hexadec-2-enoyl-[acyl-carrier protein] -> Nicotinamide adenine dinucleotide + Palmitoyl-ACP (n-C16:0ACP) | cytosol | 1.3.1.9 | ECEC4203_RS17065 | -
3-oxoacyl-[acyl-carrier-protein] synthase (n-C18:0) | proton + Malonyl-[acyl-carrier protein] + Palmitoyl-ACP (n-C16:0ACP) -> 3-Oxooctadecanoyl-[acyl-carrier protein] + acyl carrier protein + Carbon dioxide | cytosol | 2.3.1.41 | ECEC4203_RS19025 and (ECEC4203_RS19785 or ECEC4203_RS19005) | -
3-oxoacyl-[acyl-carrier-protein] reductase (n-C18:0) | 3-Oxooctadecanoyl-[acyl-carrier protein] + proton + Nicotinamide adenine dinucleotide phosphate - reduced <-> (R)-3-Hydroxyoctadecanoyl-[acyl-carrier protein] + Nicotinamide adenine dinucleotide phosphate | cytosol | 1.1.1.100 | ECEC4203_RS19015 or ECEC4203_RS19805 | -
3-hydroxyacyl-[acyl-carrier-protein] dehydratase (n-C18:0) | (R)-3-Hydroxyoctadecanoyl-[acyl-carrier protein] -> Water + trans-octadec-2-enoyl-[acyl-carrier protein] | cytosol | 4.2.1.59 | - | -
enoyl-[acyl-carrier-protein] reductase (NADH) (n-C18:0) | proton + Nicotinamide adenine dinucleotide - reduced + trans-octadec-2-enoyl-[acyl-carrier protein] -> Nicotinamide adenine dinucleotide + Octadecanoyl-ACP (n-C18:0ACP) | cytosol | 1.3.1.9 | ECEC4203_RS17065 | -
3-oxoacyl-[acyl-carrier-protein] synthase (n-C10:0) | proton + Malonyl-[acyl-carrier protein] + Octanoyl-ACP (n-C8:0ACP) -> 3-Oxodecanoyl-[acyl-carrier protein] + acyl carrier protein + Carbon dioxide | cytosol | 2.3.1.41 | (ECEC4203_RS19025 and (ECEC4203_RS19005 or ECEC4203_RS19785)) or ECEC4203_RS11135 | -
3-oxoacyl-[acyl-carrier-protein] reductase (n-C10:0) | 3-Oxodecanoyl-[acyl-carrier protein] + proton + Nicotinamide adenine dinucleotide phosphate - reduced <-> (R)-3-Hydroxydecanoyl-[acyl-carrier protein] + Nicotinamide adenine dinucleotide phosphate | cytosol | 1.1.1.100 | ECEC4203_RS19805 or ECEC4203_RS19015 | -
3-hydroxyacyl-[acyl-carrier-protein] dehydratase (n-C10:0) | (R)-3-Hydroxydecanoyl-[acyl-carrier protein] -> Water + trans-Dec-2-enoyl-[acyl-carrier protein] | cytosol | 4.2.1.59 | - | -
enoyl-[acyl-carrier-protein] reductase (NADH) (n-C10:0) | proton + Nicotinamide adenine dinucleotide - reduced + trans-Dec-2-enoyl-[acyl-carrier protein] -> Decanoyl-ACP (n-C10:0ACP) + Nicotinamide adenine dinucleotide | cytosol | 1.3.1.9 | ECEC4203_RS17065 | -
3-oxoacyl-[acyl-carrier-protein] synthase (n-C12:0) | Decanoyl-ACP (n-C10:0ACP) + proton + Malonyl-[acyl-carrier protein] -> 3-Oxododecanoyl-[acyl-carrier protein] + acyl carrier protein + Carbon dioxide | cytosol | 2.3.1.41 | (ECEC4203_RS19025 and (ECEC4203_RS19785 or ECEC4203_RS19005)) or ECEC4203_RS11135 | -
3-oxoacyl-[acyl-carrier-protein] reductase (n-C12:0) | 3-Oxododecanoyl-[acyl-carrier protein] + proton + Nicotinamide adenine dinucleotide phosphate - reduced <-> (R)-3-Hydroxydodecanoyl-[acyl-carrier protein] + Nicotinamide adenine dinucleotide phosphate | cytosol | 1.1.1.100 | ECEC4203_RS19015 or ECEC4203_RS19805 | -
3-hydroxyacyl-[acyl-carrier-protein] dehydratase (n-C12:0) | (R)-3-Hydroxydodecanoyl-[acyl-carrier protein] -> Water + trans-Dodec-2-enoyl-[acyl-carrier protein] | cytosol | 4.2.1.59 | - | -
enoyl-[acyl-carrier-protein] reductase (NADH) (n-C12:0) | proton + Nicotinamide adenine dinucleotide - reduced + trans-Dodec-2-enoyl-[acyl-carrier protein] -> Dodecanoyl-ACP (n-C12:0ACP) + Nicotinamide adenine dinucleotide | cytosol | 1.3.1.9 | ECEC4203_RS17065 | -
10-methyl-dodecanoyl-ACPmalonyl-[acyl-carrier-protein] C-acyltransferase (decarboxylating) | 10-methyl-dodecanoyl-ACP + proton + Malonyl-[acyl-carrier protein] -> 12-methyl-3-oxo-tetra-decanoyl-ACP + acyl carrier protein + Carbon dioxide | cytosol | 2.3.1.41 | (ECEC4203_RS19005 or ECEC4203_RS19785) and ECEC4203_RS19025 | -
12-methyl-3-oxo-tetra-decanoyl-ACPNADP+ oxidoreductase | 12-methyl-3-oxo-tetra-decanoyl-ACP + proton + Nicotinamide adenine dinucleotide phosphate - reduced <-> 12-methyl-3-hydroxy-tetra-decanoyl-ACP + Nicotinamide adenine dinucleotide phosphate | cytosol | 1.1.1.100 | ECEC4203_RS19015 or ECEC4203_RS19805 | -
12-methyl-3-hydroxy-tetra-decanoyl-ACP hydro-lyase | 12-methyl-3-hydroxy-tetra-decanoyl-ACP -> 12-methyl-trans-tetra-dec-2-enoyl-ACP + Water | cytosol | 4.2.1.59 | - | -
12-methyl-trans-tetra-dec-2-enoyl-ACPNAD+ oxidoreductase (A-specific) | 12-methyl-trans-tetra-dec-2-enoyl-ACP + proton + Nicotinamide adenine dinucleotide - reduced -> 12-methyl-tetra-decanoyl-ACP + Nicotinamide adenine dinucleotide | cytosol | 1.3.1.9 | ECEC4203_RS17065 | -
12-methyl-tetra-decanoyl-ACPmalonyl-[acyl-carrier-protein] C-acyltransferase (decarboxylating) | 12-methyl-tetra-decanoyl-ACP + proton + Malonyl-[acyl-carrier protein] -> 14-methyl-3-oxo-hexa-decanoyl-ACP + acyl carrier protein + Carbon dioxide | cytosol | 2.3.1.41 | ECEC4203_RS19025 and (ECEC4203_RS19005 or ECEC4203_RS19785) | -
14-methyl-3-oxo-hexa-decanoyl-ACPNADP+ oxidoreductase | 14-methyl-3-oxo-hexa-decanoyl-ACP + proton + Nicotinamide adenine dinucleotide phosphate - reduced <-> 14-methyl-3-hydroxy-hexa-decanoyl-ACP + Nicotinamide adenine dinucleotide phosphate | cytosol | 1.1.1.100 | ECEC4203_RS19015 or ECEC4203_RS19805 | -
14-methyl-3-hydroxy-hexa-decanoyl-ACP hydro-lyase | 14-methyl-3-hydroxy-hexa-decanoyl-ACP -> 14-methyl-trans-hexa-dec-2-enoyl-ACP + Water | cytosol | 4.2.1.59 | - | -
14-methyl-trans-hexa-dec-2-enoyl-ACPNAD+ oxidoreductase (A-specific) | 14-methyl-trans-hexa-dec-2-enoyl-ACP + proton + Nicotinamide adenine dinucleotide - reduced -> 14-methyl-hexa-decanoyl-ACP + Nicotinamide adenine dinucleotide | cytosol | 1.3.1.9 | ECEC4203_RS17065 | -
11-methyl-dodecanoyl-ACPmalonyl-[acyl-carrier-protein] C-acyltransferase (decarboxylating) | 11-methyl-dodecanoyl-ACP + proton + Malonyl-[acyl-carrier protein] -> 13-methyl-3-oxo-tetra-decanoyl-ACP + acyl carrier protein + Carbon dioxide | cytosol | 2.3.1.41 | (ECEC4203_RS19785 or ECEC4203_RS19005) and ECEC4203_RS19025 | -
13-methyl-3-oxo-tetra-decanoyl-ACPNADP+ oxidoreductase | 13-methyl-3-oxo-tetra-decanoyl-ACP + proton + Nicotinamide adenine dinucleotide phosphate - reduced <-> 13-methyl-3-hydroxy-tetra-decanoyl-ACP + Nicotinamide adenine dinucleotide phosphate | cytosol | 1.1.1.100 | ECEC4203_RS19015 or ECEC4203_RS19805 | -
13-methyl-3-hydroxy-tetra-decanoyl-ACP hydro-lyase | 13-methyl-3-hydroxy-tetra-decanoyl-ACP -> 13-methyl-trans-tetra-dec-2-enoyl-ACP + Water | cytosol | 4.2.1.59 | - | -
13-methyl-trans-tetra-dec-2-enoyl-ACPNAD+ oxidoreductase (A-specific) | 13-methyl-trans-tetra-dec-2-enoyl-ACP + proton + Nicotinamide adenine dinucleotide - reduced -> 13-methyl-tetra-decanoyl-ACP + Nicotinamide adenine dinucleotide | cytosol | 1.3.1.9 | ECEC4203_RS17065 | -
13-methyl-tetra-decanoyl-ACPmalonyl-[acyl-carrier-protein] C-acyltransferase (decarboxylating) | 13-methyl-tetra-decanoyl-ACP + proton + Malonyl-[acyl-carrier protein] -> 15-methyl-3-oxo-hexa-decanoyl-ACP + acyl carrier protein + Carbon dioxide | cytosol | 2.3.1.41 | ECEC4203_RS19025 and (ECEC4203_RS19785 or ECEC4203_RS19005) | -
15-methyl-3-oxo-hexa-decanoyl-ACPNADP+ oxidoreductase | 15-methyl-3-oxo-hexa-decanoyl-ACP + proton + Nicotinamide adenine dinucleotide phosphate - reduced <-> 15-methyl-3-hydroxy-hexa-decanoyl-ACP + Nicotinamide adenine dinucleotide phosphate | cytosol | 1.1.1.100 | ECEC4203_RS19805 or ECEC4203_RS19015 | -
15-methyl-3-hydroxy-hexa-decanoyl-ACP hydro-lyase | 15-methyl-3-hydroxy-hexa-decanoyl-ACP -> 15-methyl-trans-hexa-dec-2-enoyl-ACP + Water | cytosol | 4.2.1.59 | - | -
15-methyl-trans-hexa-dec-2-enoyl-ACPNAD+ oxidoreductase (A-specific) | 15-methyl-trans-hexa-dec-2-enoyl-ACP + proton + Nicotinamide adenine dinucleotide - reduced -> 15-methyl-hexa-decanoyl-ACP + Nicotinamide adenine dinucleotide | cytosol | 1.3.1.9 | ECEC4203_RS17065 | -
12-methyl-tridecanoyl-ACPmalonyl-[acyl-carrier-protein] C-acyltransferase (decarboxylating) | 12-methyl-tridecanoyl-ACP + proton + Malonyl-[acyl-carrier protein] -> 14-methyl-3-oxo-pentadecanoyl-ACP + acyl carrier protein + Carbon dioxide | cytosol | 2.3.1.41 | ECEC4203_RS19025 and (ECEC4203_RS19005 or ECEC4203_RS19785) | -
14-methyl-3-oxo-pentadecanoyl-ACPNADP+ oxidoreductase | 14-methyl-3-oxo-pentadecanoyl-ACP + proton + Nicotinamide adenine dinucleotide phosphate - reduced <-> 14-methyl-3-hydroxy-pentadecanoyl-ACP + Nicotinamide adenine dinucleotide phosphate | cytosol | 1.1.1.100 | ECEC4203_RS19805 or ECEC4203_RS19015 | -
2-methylpropionyl-ACPmalonyl-[acyl-carrier-protein] C-acyltransferase (decarboxylating) | 2-methylpropionyl-ACP,isobutyryl-ACP + proton + Malonyl-[acyl-carrier protein] -> 4-methyl-3-oxo-pentanoyl-ACP + acyl carrier protein + Carbon dioxide | cytosol | 2.3.1.41 | ECEC4203_RS19025 and (ECEC4203_RS19785 or ECEC4203_RS19005) | -
4-methyl-3-oxo-pentanoyl-ACPNADP+ oxidoreductase | 4-methyl-3-oxo-pentanoyl-ACP + proton + Nicotinamide adenine dinucleotide phosphate - reduced <-> 4-methyl-3-hydroxy-pentanoyl-ACP + Nicotinamide adenine dinucleotide phosphate | cytosol | 1.1.1.100 | ECEC4203_RS19805 or ECEC4203_RS19015 | -
3-methylbutanoyl-ACPmalonyl-[acyl-carrier-protein] C-acyltransferase (decarboxylating) | 3-methylbutanoyl-ACP,isovaleryl-ACP + proton + Malonyl-[acyl-carrier protein] -> 5-methyl-3-oxo-hexanoyl-ACP + acyl carrier protein + Carbon dioxide | cytosol | 2.3.1.41 | (ECEC4203_RS19005 or ECEC4203_RS19785) and ECEC4203_RS19025 | -
5-methyl-3-oxo-hexanoyl-ACPNADP+ oxidoreductase | 5-methyl-3-oxo-hexanoyl-ACP + proton + Nicotinamide adenine dinucleotide phosphate - reduced <-> 5-methyl-3-hydroxy-hexanoyl-ACP + Nicotinamide adenine dinucleotide phosphate | cytosol | 1.1.1.100 | ECEC4203_RS19015 or ECEC4203_RS19805 | -
5-methyl-3-hydroxy-hexanoyl-ACP hydro-lyase | 5-methyl-3-hydroxy-hexanoyl-ACP -> 5-methyl-trans-hex-2-enoyl-ACP + Water | cytosol | 4.2.1.59 | - | -
5-methyl-trans-hex-2-enoyl-ACPNAD+ oxidoreductase (A-specific) | 5-methyl-trans-hex-2-enoyl-ACP + proton + Nicotinamide adenine dinucleotide - reduced -> 5-methyl-hexanoyl-ACP + Nicotinamide adenine dinucleotide | cytosol | 1.3.1.9 | ECEC4203_RS17065 | -
5-methyl-hexanoyl-ACPmalonyl-[acyl-carrier-protein] C-acyltransferase (decarboxylating) | 5-methyl-hexanoyl-ACP + proton + Malonyl-[acyl-carrier protein] -> 7-methyl-3-oxo-octanoyl-ACP + acyl carrier protein + Carbon dioxide | cytosol | 2.3.1.41 | (ECEC4203_RS19785 or ECEC4203_RS19005) and ECEC4203_RS19025 | -
7-methyl-3-oxo-octanoyl-ACPNADP+ oxidoreductase | 7-methyl-3-oxo-octanoyl-ACP + proton + Nicotinamide adenine dinucleotide phosphate - reduced <-> 7-methyl-3-hydroxy-octanoyl-ACP + Nicotinamide adenine dinucleotide phosphate | cytosol | 1.1.1.100 | ECEC4203_RS19015 or ECEC4203_RS19805 | -
7-methyl-3-hydroxy-octanoyl-ACP hydro-lyase | 7-methyl-3-hydroxy-octanoyl-ACP -> 7-methyl-trans-oct-2-enoyl-ACP + Water | cytosol | 4.2.1.59 | - | -
7-methyl-trans-oct-2-enoyl-ACPNAD+ oxidoreductase (A-specific) | 7-methyl-trans-oct-2-enoyl-ACP + proton + Nicotinamide adenine dinucleotide - reduced -> 7-methyl-octanoyl-ACP + Nicotinamide adenine dinucleotide | cytosol | 1.3.1.9 | ECEC4203_RS17065 | -
7-methyl-octanoyl-ACPmalonyl-[acyl-carrier-protein] C-acyltransferase (decarboxylating) | 7-methyl-octanoyl-ACP + proton + Malonyl-[acyl-carrier protein] -> 9-methyl-3-oxo-decanoyl-ACP + acyl carrier protein + Carbon dioxide | cytosol | 2.3.1.41 | ECEC4203_RS19025 and (ECEC4203_RS19785 or ECEC4203_RS19005) | -
9-methyl-3-oxo-decanoyl-ACPNADP+ oxidoreductase | 9-methyl-3-oxo-decanoyl-ACP + proton + Nicotinamide adenine dinucleotide phosphate - reduced <-> 9-methyl-3-hydroxy-decanoyl-ACP + Nicotinamide adenine dinucleotide phosphate | cytosol | 1.1.1.100 | ECEC4203_RS19015 or ECEC4203_RS19805 | -
9-methyl-3-hydroxy-decanoyl-ACP hydro-lyase | 9-methyl-3-hydroxy-decanoyl-ACP -> 9-methyl-trans-dec-2-enoyl-ACP + Water | cytosol | 4.2.1.59 | - | -
9-methyl-trans-dec-2-enoyl-ACPNAD+ oxidoreductase (A-specific) | 9-methyl-trans-dec-2-enoyl-ACP + proton + Nicotinamide adenine dinucleotide - reduced -> 9-methyl-decanoyl-ACP + Nicotinamide adenine dinucleotide | cytosol | 1.3.1.9 | ECEC4203_RS17065 | -
9-methyl-decanoyl-ACPmalonyl-[acyl-carrier-protein] C-acyltransferase (decarboxylating) | 9-methyl-decanoyl-ACP + proton + Malonyl-[acyl-carrier protein] -> 11-methyl-3-oxo-dodecanoyl-ACP + acyl carrier protein + Carbon dioxide | cytosol | 2.3.1.41 | ECEC4203_RS19025 and (ECEC4203_RS19005 or ECEC4203_RS19785) | -
11-methyl-3-oxo-dodecanoyl-ACPNADP+ oxidoreductase | 11-methyl-3-oxo-dodecanoyl-ACP + proton + Nicotinamide adenine dinucleotide phosphate - reduced <-> 11-methyl-3-hydroxy-dodecanoyl-ACP + Nicotinamide adenine dinucleotide phosphate | cytosol | 1.1.1.100 | ECEC4203_RS19805 or ECEC4203_RS19015 | -
11-methyl-3-hydroxy-dodecanoyl-ACP hydro-lyase | 11-methyl-3-hydroxy-dodecanoyl-ACP -> 11-methyl-trans-dodec-2-enoyl-ACP + Water | cytosol | 4.2.1.59 | - | -
11-methyl-trans-dodec-2-enoyl-ACPNAD+ oxidoreductase (A-specific) | 11-methyl-trans-dodec-2-enoyl-ACP + proton + Nicotinamide adenine dinucleotide - reduced -> 11-methyl-dodecanoyl-ACP + Nicotinamide adenine dinucleotide | cytosol | 1.3.1.9 | ECEC4203_RS17065 | -
4-methyl-3-oxo-hexanoyl-ACPmalonyl-[acyl-carrier-protein] C-acyltransferase (decarboxylating) | 2-methylbutanoyl-ACP,2-methylbutyryl-ACP + proton + Malonyl-[acyl-carrier protein] -> 4-methyl-3-oxo-hexanoyl-ACP + acyl carrier protein + Carbon dioxide | cytosol | 2.3.1.41 | ECEC4203_RS19025 and (ECEC4203_RS19005 or ECEC4203_RS19785) | -
4-methyl-3-oxo-hexanoyl-ACPNADP+ oxidoreductase | 4-methyl-3-oxo-hexanoyl-ACP + proton + Nicotinamide adenine dinucleotide phosphate - reduced <-> 4-methyl-3-hydroxy-hexanoyl-ACP + Nicotinamide adenine dinucleotide phosphate | cytosol | 1.1.1.100 | ECEC4203_RS19015 or ECEC4203_RS19805 | -
4-methyl-3-hydroxy-hexanoyl-ACP hydro-lyase | 4-methyl-3-hydroxy-hexanoyl-ACP -> 4-methyl-trans-hex-2-enoyl-ACP + Water | cytosol | 4.2.1.59 | - | -
4-methyl-trans-hex-2-enoyl-ACPNAD+ oxidoreductase (A-specific) | 4-methyl-trans-hex-2-enoyl-ACP + proton + Nicotinamide adenine dinucleotide - reduced -> 4-methyl-hexanoyl-ACP + Nicotinamide adenine dinucleotide | cytosol | 1.3.1.9 | ECEC4203_RS17065 | -
4-methyl-hexanoyl-ACPmalonyl-[acyl-carrier-protein] C-acyltransferase (decarboxylating) | 4-methyl-hexanoyl-ACP + proton + Malonyl-[acyl-carrier protein] -> 6-methyl-3-oxo-octanoyl-ACP + acyl carrier protein + Carbon dioxide | cytosol | 2.3.1.41 | ECEC4203_RS19025 and (ECEC4203_RS19785 or ECEC4203_RS19005) | -
6-methyl-3-oxo-octanoyl-ACPNADP+ oxidoreductase | 6-methyl-3-oxo-octanoyl-ACP + proton + Nicotinamide adenine dinucleotide phosphate - reduced <-> 6-methyl-3-hydroxy-octanoyl-ACP + Nicotinamide adenine dinucleotide phosphate | cytosol | 1.1.1.100 | ECEC4203_RS19015 or ECEC4203_RS19805 | -
6-methyl-3-hydroxy-octanoyl-ACP hydro-lyase | 6-methyl-3-hydroxy-octanoyl-ACP -> 6-methyl-trans-oct-2-enoyl-ACP + Water | cytosol | 4.2.1.59 | - | -
6-methyl-trans-oct-2-enoyl-ACPNAD+ oxidoreductase (A-specific) | 6-methyl-trans-oct-2-enoyl-ACP + proton + Nicotinamide adenine dinucleotide - reduced -> 6-methyl-octanoyl-ACP + Nicotinamide adenine dinucleotide | cytosol | 1.3.1.9 | ECEC4203_RS17065 | -
6-methyl-octanoyl-ACPmalonyl-[acyl-carrier-protein] C-acyltransferase (decarboxylating) | 6-methyl-octanoyl-ACP + proton + Malonyl-[acyl-carrier protein] -> 8-methyl-3-oxo-decanoyl-ACP + acyl carrier protein + Carbon dioxide | cytosol | 2.3.1.41 | (ECEC4203_RS19785 or ECEC4203_RS19005) and ECEC4203_RS19025 | -
8-methyl-3-oxo-decanoyl-ACPNADP+ oxidoreductase | 8-methyl-3-oxo-decanoyl-ACP + proton + Nicotinamide adenine dinucleotide phosphate - reduced <-> 8-methyl-3-hydroxy-decanoyl-ACP + Nicotinamide adenine dinucleotide phosphate | cytosol | 1.1.1.100 | ECEC4203_RS19015 or ECEC4203_RS19805 | -
8-methyl-3-hydroxy-decanoyl-ACP hydro-lyase | 8-methyl-3-hydroxy-decanoyl-ACP -> 8-methyl-trans-dec-2-enoyl-ACP + Water | cytosol | 4.2.1.59 | - | -
8-methyl-trans-dec-2-enoyl-ACPNAD+ oxidoreductase (A-specific) | 8-methyl-trans-dec-2-enoyl-ACP + proton + Nicotinamide adenine dinucleotide - reduced -> 8-methyl-decanoyl-ACP + Nicotinamide adenine dinucleotide | cytosol | 1.3.1.9 | ECEC4203_RS17065 | -
8-methyl-decanoyl-ACPmalonyl-[acyl-carrier-protein] C-acyltransferase (decarboxylating) | 8-methyl-decanoyl-ACP + proton + Malonyl-[acyl-carrier protein] -> 10-methyl-3-oxo-dodecanoyl-ACP + acyl carrier protein + Carbon dioxide | cytosol | 2.3.1.41 | ECEC4203_RS19025 and (ECEC4203_RS19785 or ECEC4203_RS19005) | -
10-methyl-3-oxo-dodecanoyl-ACPNADP+ oxidoreductase | 10-methyl-3-oxo-dodecanoyl-ACP + proton + Nicotinamide adenine dinucleotide phosphate - reduced <-> 10-methyl-3-hydroxy-dodecanoyl-ACP + Nicotinamide adenine dinucleotide phosphate | cytosol | 1.1.1.100 | ECEC4203_RS19805 or ECEC4203_RS19015 | -
10-methyl-3-hydroxy-dodecanoyl-ACP hydro-lyase | 10-methyl-3-hydroxy-dodecanoyl-ACP -> 10-methyl-trans-dodec-2-enoyl-ACP + Water | cytosol | 4.2.1.59 | - | -
10-methyl-trans-dodec-2-enoyl-ACPNAD+ oxidoreductase (A-specific) | 10-methyl-trans-dodec-2-enoyl-ACP + proton + Nicotinamide adenine dinucleotide - reduced -> 10-methyl-dodecanoyl-ACP + Nicotinamide adenine dinucleotide | cytosol | 1.3.1.9 | ECEC4203_RS17065 | -
4-methyl-pentanoyl-ACPmalonyl-[acyl-carrier-protein] C-acyltransferase (decarboxylating) | 4-methyl-pentanoyl-ACP + proton + Malonyl-[acyl-carrier protein] -> 6-methyl-3-oxo-heptanoyl-ACP + acyl carrier protein + Carbon dioxide | cytosol | 2.3.1.41 | ECEC4203_RS19025 and (ECEC4203_RS19785 or ECEC4203_RS19005) | -
6-methyl-3-oxo-heptanoyl-ACPNADP+ oxidoreductase | 6-methyl-3-oxo-heptanoyl-ACP + proton + Nicotinamide adenine dinucleotide phosphate - reduced <-> 6-methyl-3-hydroxy-heptanoyl-ACP + Nicotinamide adenine dinucleotide phosphate | cytosol | 1.1.1.100 | ECEC4203_RS19015 or ECEC4203_RS19805 | -
3-oxoacyl-[acyl-carrier-protein] synthase (n-C6:0) | Butyryl-ACP (n-C4:0ACP) + proton + Malonyl-[acyl-carrier protein] -> 3-Oxohexanoyl-[acyl-carrier protein] + acyl carrier protein + Carbon dioxide | cytosol | 2.3.1.41 | (ECEC4203_RS19025 and (ECEC4203_RS19785 or ECEC4203_RS19005)) or ECEC4203_RS11135 | -
3-oxoacyl-[acyl-carrier-protein] reductase (n-C6:0) | 3-Oxohexanoyl-[acyl-carrier protein] + proton + Nicotinamide adenine dinucleotide phosphate - reduced <-> (R)-3-Hydroxyhexanoyl-[acyl-carrier protein] + Nicotinamide adenine dinucleotide phosphate | cytosol | 1.1.1.100 | ECEC4203_RS19015 or ECEC4203_RS19805 | -
3-hydroxyacyl-[acyl-carrier-protein] dehydratase (n-C6:0) | (R)-3-Hydroxyhexanoyl-[acyl-carrier protein] -> Water + trans-Hex-2-enoyl-[acyl-carrier protein] | cytosol | 4.2.1.59 | - | -
enoyl-[acyl-carrier-protein] reductase (NADH) (n-C6:0) | proton + Nicotinamide adenine dinucleotide - reduced + trans-Hex-2-enoyl-[acyl-carrier protein] -> Hexanoyl-ACP (n-C6:0ACP) + Nicotinamide adenine dinucleotide | cytosol | 1.3.1.9 | ECEC4203_RS17065 | -
3-oxoacyl-[acyl-carrier-protein] synthase (n-C8:0) | proton + Hexanoyl-ACP (n-C6:0ACP) + Malonyl-[acyl-carrier protein] -> 3-Oxooctanoyl-[acyl-carrier protein] + acyl carrier protein + Carbon dioxide | cytosol | 2.3.1.41 | (ECEC4203_RS19025 and (ECEC4203_RS19005 or ECEC4203_RS19785)) or ECEC4203_RS11135 | -
3-oxoacyl-[acyl-carrier-protein] reductase (n-C8:0) | 3-Oxooctanoyl-[acyl-carrier protein] + proton + Nicotinamide adenine dinucleotide phosphate - reduced <-> (R)-3-Hydroxyoctanoyl-[acyl-carrier protein] + Nicotinamide adenine dinucleotide phosphate | cytosol | 1.1.1.100 | ECEC4203_RS19805 or ECEC4203_RS19015 | -
3-hydroxyacyl-[acyl-carrier-protein] dehydratase (n-C8:0) | (R)-3-Hydroxyoctanoyl-[acyl-carrier protein] -> Water + trans-Oct-2-enoyl-[acyl-carrier protein] | cytosol | 4.2.1.59 | - | -
enoyl-[acyl-carrier-protein] reductase (NADH) (n-C8:0) | proton + Nicotinamide adenine dinucleotide - reduced + trans-Oct-2-enoyl-[acyl-carrier protein] -> Nicotinamide adenine dinucleotide + Octanoyl-ACP (n-C8:0ACP) | cytosol | 1.3.1.9 | ECEC4203_RS17065 | -
6-methyl-heptanoyl-ACPmalonyl-[acyl-carrier-protein] C-acyltransferase (decarboxylating) | 6-methyl-heptanoyl-ACP + proton + Malonyl-[acyl-carrier protein] -> 8-methyl-3-oxo-nonanoyl-ACP + acyl carrier protein + Carbon dioxide | cytosol | 2.3.1.41 | (ECEC4203_RS19785 or ECEC4203_RS19005) and ECEC4203_RS19025 | -
8-methyl-3-oxo-nonanoyl-ACPNADP+ oxidoreductase | 8-methyl-3-oxo-nonanoyl-ACP + proton + Nicotinamide adenine dinucleotide phosphate - reduced <-> 8-methyl-3-hydroxy-nonanoyl-ACP + Nicotinamide adenine dinucleotide phosphate | cytosol | 1.1.1.100 | ECEC4203_RS19015 or ECEC4203_RS19805 | -
8-methyl-nonanoyl-ACPmalonyl-[acyl-carrier-protein] C-acyltransferase (decarboxylating) | 8-methyl-nonanoyl-ACP + proton + Malonyl-[acyl-carrier protein] -> 10-methyl-3-oxo-undecanoyl-ACP + acyl carrier protein + Carbon dioxide | cytosol | 2.3.1.41 | ECEC4203_RS19025 and (ECEC4203_RS19785 or ECEC4203_RS19005) | -
10-methyl-3-oxo-undecanoyl-ACPNADP+ oxidoreductase | 10-methyl-3-oxo-undecanoyl-ACP + proton + Nicotinamide adenine dinucleotide phosphate - reduced <-> 10-methyl-3-hydroxy-undecanoyl-ACP + Nicotinamide adenine dinucleotide phosphate | cytosol | 1.1.1.100 | ECEC4203_RS19805 or ECEC4203_RS19015 | -
beta-ketoacyl-ACP synthase | Acetyl-ACP + proton + Malonyl-[acyl-carrier protein] -> acyl carrier protein + Acetoacetyl-ACP + Carbon dioxide | cytosol | 2.3.1.41 | (ECEC4203_RS19025 and (ECEC4203_RS19005 or ECEC4203_RS19785)) or ECEC4203_RS11135 | -
3-oxoacyl-[acyl-carrier-protein] reductase (n-C4:0) | Acetoacetyl-ACP + proton + Nicotinamide adenine dinucleotide phosphate - reduced <-> (3R)-3-Hydroxyacyl-[acyl-carrier protein] + Nicotinamide adenine dinucleotide phosphate | cytosol | 1.1.1.100 | ECEC4203_RS19805 or ECEC4203_RS19015 | -
3-hydroxyacyl-[acyl-carrier-protein] dehydratase (n-C4:0) | (3R)-3-Hydroxyacyl-[acyl-carrier protein] -> But-2-enoyl-[acyl-carrier protein] + Water | cytosol | 4.2.1.59 | - | -
enoyl-[acyl-carrier-protein] reductase (NADH) (n-C4:0) | But-2-enoyl-[acyl-carrier protein] + proton + Nicotinamide adenine dinucleotide - reduced -> Butyryl-ACP (n-C4:0ACP) + Nicotinamide adenine dinucleotide | cytosol | 1.3.1.9 | ECEC4203_RS17065 | -
12-methyl-trans-tridec-2-enoyl-ACPNAD+ oxidoreductase (A-specific) | 12-methyl-trans-tridec-2-enoyl-ACP + proton + Nicotinamide adenine dinucleotide - reduced -> 12-methyl-tridecanoyl-ACP + Nicotinamide adenine dinucleotide | cytosol | 1.3.1.9 | ECEC4203_RS17065 | -
14-methyl-trans-pentadec-2-enoyl-ACPNAD+ oxidoreductase (A-specific) | 14-methyl-trans-pentadec-2-enoyl-ACP + proton + Nicotinamide adenine dinucleotide - reduced -> 14-methyl-pentadecanoyl-ACP + Nicotinamide adenine dinucleotide | cytosol | 1.3.1.9 | ECEC4203_RS17065 | -
4-methyl-trans-pent-2-enoyl-ACPNAD+ oxidoreductase (A-specific) | 4-methyl-trans-pent-2-enoyl-ACP + proton + Nicotinamide adenine dinucleotide - reduced -> 4-methyl-pentanoyl-ACP + Nicotinamide adenine dinucleotide | cytosol | 1.3.1.9 | ECEC4203_RS17065 | -
6-methyl-trans-hept-2-enoyl-ACPNAD+ oxidoreductase (A-specific) | 6-methyl-trans-hept-2-enoyl-ACP + proton + Nicotinamide adenine dinucleotide - reduced -> 6-methyl-heptanoyl-ACP + Nicotinamide adenine dinucleotide | cytosol | 1.3.1.9 | ECEC4203_RS17065 | -
8-methyl-trans-non-2-enoyl-ACPNAD+ oxidoreductase (A-specific) | 8-methyl-trans-non-2-enoyl-ACP + proton + Nicotinamide adenine dinucleotide - reduced -> 8-methyl-nonanoyl-ACP + Nicotinamide adenine dinucleotide | cytosol | 1.3.1.9 | ECEC4203_RS17065 | -
3-hydroxyacyl-CoA dehydratase (3-hydroxyisobutyryl-CoA) | 2-Methylprop-2-enoyl-CoA + Water -> (S)-3-Hydroxyisobutyryl-CoA | cytosol | 4.2.1.17 | ECEC4203_RS11055 or ECEC4203_RS03285 | -
2-Methylprop-2-enoyl-CoA (2-Methylbut-2-enoyl-CoA) | 2-methylcrotonoyl-CoA(4-) + Water <-> (2S,3S)-3-hydroxy-2-methylbutanoyl-CoA(4-) | cytosol | 4.2.1.17 | ECEC4203_RS03285 or ECEC4203_RS11055 | -
3-hydroxyacyl-CoA dehydrogenase (2-Methylacetoacetyl-CoA) | (2S,3S)-3-hydroxy-2-methylbutanoyl-CoA(4-) + Nicotinamide adenine dinucleotide <-> 2-methylacetoacetyl-CoA(4-) + proton + Nicotinamide adenine dinucleotide - reduced | cytosol | 1.1.1.35 | (unknown gene and (ECEC4203_RS11055 or ECEC4203_RS03285)) or (ECEC4203_RS03285 or ECEC4203_RS11055) | -
Fatty-Acid- Coenzyme A Ligase (Tetradecanoate) | ATP + Coenzyme A + tetradecanoate (n-C14:0) -> AMP + Diphosphate + Tetradecanoyl-CoA (n-C14:0CoA) | cytosol | 6.2.1.3 | ECEC4203_RS14490 or WP_000954308.1 | -
C160 Fatty Acid Activation | ATP + Coenzyme A + Hexadecanoate (n-C16:0) -> AMP + Palmitoyl-CoA (n-C16:0CoA) + Diphosphate | cytosol | 6.2.1.3 | ECEC4203_RS14490 or WP_000954308.1 | -
Fatty-Acid- Coenzyme A Ligase (Hexadecenoate) | ATP + Coenzyme A + Hexadecenoate (n-C16:1) <-> AMP + Hexadecenoyl-CoA (n-C16:1CoA) + Diphosphate | cytosol | - | WP_000954308.1 or ECEC4203_RS14490 | -
C180 Fatty Acid Activation | ATP + Coenzyme A + octadecanoate (n-C18:0) -> AMP + Diphosphate + Stearoyl-CoA (n-C18:0CoA) | cytosol | 6.2.1.3 | ECEC4203_RS14490 or WP_000954308.1 | -
C181 Fatty Acid Activation | ATP + Coenzyme A + octadecenoate (n-C18:1) -> AMP + Octadecenoyl-CoA (n-C18:1CoA) + Diphosphate | cytosol | 6.2.1.3 | ECEC4203_RS14490 or WP_000954308.1 | -
fatty-acid--CoA ligase (ANTEISO15) | ATP + Coenzyme A + Fatty acid (Anteiso-C15:0) <-> fa4coa,Anteiso-C15:0 CoA Anteisopentadecanoyl-CoA + AMP + Diphosphate | cytosol | 6.2.1.3 | ECEC4203_RS14490 or WP_000954308.1 | -
fatty-acid--CoA ligase (ANTEISO17) | ATP + Coenzyme A + Fatty acid (Anteiso-C17:0) <-> fa12coa,Anteiso-C17:0 CoA Anteisoheptadecanoyl-CoA + AMP + Diphosphate | cytosol | 6.2.1.3 | ECEC4203_RS14490 or WP_000954308.1 | -
fatty-acid--CoA ligase (ISO14) | ATP + Coenzyme A + Fatty acid (Iso-C14:0) <-> AMP + fa1coa,Iso-C14:0 CoA Isotetradecanoyl-CoA + Diphosphate | cytosol | 6.2.1.3 | ECEC4203_RS14490 or WP_000954308.1 | -
fatty-acid--CoA ligase (ISO15) | ATP + Coenzyme A + Fatty acid (Iso-C15:0) <-> AMP + fa3coa,Iso-C15:0 CoA Isopentadecanoyl-CoA + Diphosphate | cytosol | 6.2.1.3 | WP_000954308.1 or ECEC4203_RS14490 | -
fatty-acid--CoA ligase (ISO16) | ATP + Coenzyme A + Fatty acid (iso-C16:0) <-> AMP + fa6coa,Iso-C16:0 CoA Isohexadecanoyl-CoA + Diphosphate | cytosol | 6.2.1.3 | ECEC4203_RS14490 or WP_000954308.1 | -
fatty-acid--CoA ligase (ISO17) | ATP + Coenzyme A + Fatty acid (Iso-C17:0) <-> AMP + fa11coa, Iso-C17:0 CoA Isoheptadecanoyl-CoA + Diphosphate | cytosol | 6.2.1.3 | WP_000954308.1 or ECEC4203_RS14490 | -
3-hydroxyacyl-CoA dehydrogenase (acetoacetyl-CoA) | Acetoacetyl-CoA + proton + Nicotinamide adenine dinucleotide - reduced <-> (S)-3-hydroxybutanoyl-CoA(4-) + Nicotinamide adenine dinucleotide | cytosol | 1.1.1.35 | ((ECEC4203_RS11055 or ECEC4203_RS03285) and unknown gene) or (ECEC4203_RS03285 or ECEC4203_RS11055) | -
3-hydroxyacyl-CoA dehydratase (3-hydroxybutanoyl-CoA) | (S)-3-hydroxybutanoyl-CoA(4-) <-> crotonoyl-CoA(4-) + Water | cytosol | 4.2.1.17 | ECEC4203_RS03285 or ECEC4203_RS11055 | -
3-hydroxyacyl-CoA dehydrogenase (3-oxohexanoyl-CoA) | 3-Oxohexanoyl-CoA + proton + Nicotinamide adenine dinucleotide - reduced <-> (S)-3-Hydroxyhexanoyl-CoA + Nicotinamide adenine dinucleotide | cytosol | 1.1.1.35 | ((ECEC4203_RS11055 or ECEC4203_RS03285) and unknown gene) or (ECEC4203_RS03285 or ECEC4203_RS11055) | -
3-hydroxyacyl-CoA dehydrogenase (3-oxooctanoyl-CoA) | 3-Oxooctanoyl-CoA + proton + Nicotinamide adenine dinucleotide - reduced <-> (S)-3-Hydroxyoctanoyl-CoA + Nicotinamide adenine dinucleotide | cytosol | 1.1.1.35 | (unknown gene and (ECEC4203_RS11055 or ECEC4203_RS03285)) or (ECEC4203_RS11055 or ECEC4203_RS03285) | -
3-hydroxyacyl-CoA dehydratase (3-hydroxyoctanoyl-CoA) | (S)-3-Hydroxyoctanoyl-CoA <-> Water + trans-Oct-2-enoyl-CoA | cytosol | 4.2.1.17 | ECEC4203_RS03285 or ECEC4203_RS11055 | -
3-hydroxyacyl-CoA dehydrogenase (3-oxodecanoyl-CoA) | 3-Oxodecanoyl-CoA + proton + Nicotinamide adenine dinucleotide - reduced <-> (S)-3-Hydroxydecanoyl-CoA + Nicotinamide adenine dinucleotide | cytosol | 1.1.1.35 | (unknown gene and (ECEC4203_RS11055 or ECEC4203_RS03285)) or (ECEC4203_RS11055 or ECEC4203_RS03285) | -
3-hydroxyacyl-CoA dehydratase (3-hydroxydecanoyl-CoA) | (S)-3-Hydroxydecanoyl-CoA <-> trans-Dec-2-enoyl-CoA + Water | cytosol | 4.2.1.17 | ECEC4203_RS03285 or ECEC4203_RS11055 | -
3-hydroxyacyl-CoA dehydrogenase (3-oxododecanoyl-CoA) | 3-Oxododecanoyl-CoA + proton + Nicotinamide adenine dinucleotide - reduced <-> (S)-3-Hydroxydodecanoyl-CoA + Nicotinamide adenine dinucleotide | cytosol | 1.1.1.35 | ((ECEC4203_RS11055 or ECEC4203_RS03285) and unknown gene) or (ECEC4203_RS11055 or ECEC4203_RS03285) | -
3-hydroxyacyl-CoA dehydratase (3-hydroxydodecanoyl-CoA) | (S)-3-Hydroxydodecanoyl-CoA <-> trans-Dodec-2-enoyl-CoA + Water | cytosol | 4.2.1.17 | ECEC4203_RS03285 or ECEC4203_RS11055 | -
3-hydroxyacyl-CoA dehydrogenase (3-oxotetradecanoyl-CoA) | 3-Oxotetradecanoyl-CoA + proton + Nicotinamide adenine dinucleotide - reduced <-> (S)-3-Hydroxytetradecanoyl-CoA + Nicotinamide adenine dinucleotide | cytosol | 1.1.1.35 | ((ECEC4203_RS11055 or ECEC4203_RS03285) and unknown gene) or (ECEC4203_RS03285 or ECEC4203_RS11055) | -
3-hydroxyacyl-CoA dehydratase (3-hydroxytetradecanoyl-CoA) | (S)-3-Hydroxytetradecanoyl-CoA <-> Water + trans-Tetradec-2-enoyl-CoA | cytosol | 4.2.1.17 | ECEC4203_RS03285 or ECEC4203_RS11055 | -
3-hydroxyacyl-CoA dehydrogenase (3-oxohexadecanoyl-CoA) | 3-oxopalmitoyl-CoA(4-) + proton + Nicotinamide adenine dinucleotide - reduced <-> (S)-3-Hydroxyhexadecanoyl-CoA + Nicotinamide adenine dinucleotide | cytosol | 1.1.1.35 | (unknown gene and (ECEC4203_RS11055 or ECEC4203_RS03285)) or (ECEC4203_RS11055 or ECEC4203_RS03285) | -
3-hydroxyacyl-CoA dehydratase (3-hydroxyhexadecanoyl-CoA) | (S)-3-Hydroxyhexadecanoyl-CoA <-> Water + trans-Hexadec-2-enoyl-CoA | cytosol | 4.2.1.17 | ECEC4203_RS03285 or ECEC4203_RS11055 | -
3-hydroxyadipyl-CoA dehydrogenase (NADH) | (3S)-3-Hydroxyadipyl-CoA + Nicotinamide adenine dinucleotide -> proton + Nicotinamide adenine dinucleotide - reduced + 3-Oxoadipyl-CoA | cytosol | 1.1.1.35 | ((ECEC4203_RS11055 or ECEC4203_RS03285) and unknown gene) or (ECEC4203_RS11055 or ECEC4203_RS03285) | -
Palmitoyl Coenzyme A Hydrolase | docosanoylcoa + Water <-> Coenzyme A + Behenic acid + proton | cytosol | - | ECEC4203_RS11935 or ECEC4203_RS23675 | -
Palmitoyl Coenzyme A Hydrolase | Water + tetracosanoyl-CoA (n-C24:0CoA) <-> Coenzyme A + proton + lignocerate | cytosol | 3.1.2.2 | ECEC4203_RS11935 or ECEC4203_RS23675 | -
RE3237 | Water + nervonyl coenzyme A <-> Coenzyme A + proton + nervonate | cytosol | - | ECEC4203_RS23675 or ECEC4203_RS11935 | -
RE3238 | 11-cis-eicosenoyl-CoA + Water <-> Eicosenoic acid + Coenzyme A + proton | cytosol | - | ECEC4203_RS11935 or ECEC4203_RS23675 | -
RE3239 | cis-13-docosenoyl-CoA + Water <-> Coenzyme A + docosenoic acid (C22:1) + proton | cytosol | - | ECEC4203_RS23675 or ECEC4203_RS11935 | -

Genes: ECEC4203_RS19805, ECEC4203_RS19015, ECEC4203_RS19025, ECEC4203_RS19005, ECEC4203_RS19785, ECEC4203_RS11135, ECEC4203_RS17065, ECEC4203_RS03285, ECEC4203_RS11055, ECEC4203_RS14490, WP_000954308.1, ECEC4203_RS11935, ECEC4203_RS23675

Subsystem: Fatty acid synthesis